Glycerophospholipid metabolism in Porphyromonas gingivalis (strain TDC60)
Subsystem of Path2Models BMID000000140680, a genome-scale metabolic model of Porphyromonas gingivalis (strain TDC60). It holds 13 reactions and 13 genes.
The model assigns no subsystems; reactions are grouped by the KEGG pathway of their KEGG reaction, so a group may be only a fragment of its pathway. Arrows are two-way because the pipeline did not curate directions.

reaction | equation | compartment | EC | gene rule | PMID
CDP-diacylglycerol:L-serine 3-phosphatidyltransferase | H(+) + CMP + 3-sn-phosphatidyl-L-serine <=> a CDP-diacylglycerol + L-serine | intracellular | 2.7.8.8 | PGTDC60_0886 or MetaCyc_GJTB_907_MONOMER | -
CTP:phosphatidate cytidyltransferase | H(+) + diphosphate(3-) + a CDP-diacylglycerol <=> H(+) + a 1,2-diacylglycerol-3-phosphate + CTP(3-) | intracellular | 2.7.7.41 | PGTDC60_0043 or MetaCyc_GJTB_45_MONOMER | -
acyl-CoA:1-acyl-sn-glycerol-3-phosphate 2-O-acyltransferase | a 1,2-diacylglycerol-3-phosphate + CoA <=> 1-acyl-sn-glycerol 3-phosphate + acyl-CoA | intracellular | 2.3.1.51 | PGTDC60_1221 or MetaCyc_GJTB_1249_MONOMER | -
acyl-CoA:sn-glycerol-3-phosphate 1-O-acyltransferase | CoA + 1-acyl-sn-glycerol 3-phosphate <=> acyl-CoA + sn-glycerol 3-phosphate(2-) | intracellular | 2.3.1.15 | - | -
sn-Glycerol-3-phosphate:NAD+ 2-oxidoreductase | H(+) + NADH(2-) + glycerone phosphate <=> sn-glycerol 3-phosphate(2-) + NAD(+) | intracellular | 1.1.1.261, 1.1.1.8, 1.1.1.94 | PGTDC60_2099 | -
sn-Glycerol-3-phosphate:NADP+ 2-oxidoreductase | H(+) + NADPH + glycerone phosphate <=> NADP(+) + sn-glycerol 3-phosphate(2-) | intracellular | 1.1.1.261, 1.1.1.94 | PGTDC60_2099 or MetaCyc_GJTB_2153_MONOMER | -
CDP-diacylglycerol:phosphatidylglycerol 3-phosphatidyltransferase | H(+) + CMP + a cardiolipin <=> a CDP-diacylglycerol + sn-glycerol 3-phosphate(2-) | intracellular | 2.7.8.-, 2.7.8.5 | PGTDC60_0651 or MetaCyc_GJTB_668_MONOMER | -
CDP-diacylglycerol:sn-glycerol-3-phosphate 3-phosphatidyltransferase | H(+) + CMP + 3-(3-sn-phosphatidyl)-sn-glycerol 1-phosphate <=> a CDP-diacylglycerol + sn-glycerol 3-phosphate(2-) | intracellular | 2.7.8.5 | - | -
R07390 | alditol + a cardiolipin <=> 2 sn-glycerol 3-phosphate(2-) | intracellular | 2.7.8.- | PGTDC60_0651 or MetaCyc_GJTB_668_MONOMER | -
Phosphatidylglycerophosphate phosphohydrolase | H2O + 3-(3-sn-phosphatidyl)-sn-glycerol 1-phosphate <=> sn-glycerol 3-phosphate(2-) + phosphate | intracellular | 3.1.3.27 | - | -
CTP:sn-glycerol-3-phosphate cytidylyltransferase | H(+) + diphosphate(3-) + CDP-glycerol(2-) <=> H(+) + CTP(3-) + sn-glycerol 3-phosphate(2-) | intracellular | 2.7.7.39 | MetaCyc_GJTB_2276_MONOMER | -
L-1-phosphatidylethanolamine:L-serine phosphatidyltransferase | ethanolamine + 3-sn-phosphatidyl-L-serine <=> sn-glycero-3-phosphoethanolamine zwitterion + L-serine | intracellular | 2.7.8.29 | PGTDC60_0887 | -
Phsophatidyl-L-serine carboxy-lyase | H(+) + 3-sn-phosphatidyl-L-serine <=> CO(2) + sn-glycero-3-phosphoethanolamine zwitterion | intracellular | 4.1.1.65 | PGTDC60_0887 or MetaCyc_GJTB_908_MONOMER | -

Genes: PGTDC60_0886, MetaCyc_GJTB_907_MONOMER, PGTDC60_1221, MetaCyc_GJTB_1249_MONOMER, PGTDC60_2099, MetaCyc_GJTB_2153_MONOMER, PGTDC60_0043, MetaCyc_GJTB_45_MONOMER, PGTDC60_0887, MetaCyc_GJTB_908_MONOMER, PGTDC60_0651, MetaCyc_GJTB_668_MONOMER, MetaCyc_GJTB_2276_MONOMER